Cardiolipin Biosynthesis CL(10:0/18:1(9Z)/20:1(13Z)/24:1(9Z)) (PW005802)

Organism: Saccharomyces cerevisiae S288C
Source: YMDB

Reactions of these enzymes among the pathway's metabolites:
1. PA(10:0/18:1(9Z)) + Hydrogen Ion + Cytidine triphosphate => Pyrophosphate + CDP-DG(10:0/18:1(9Z)); enzyme: Phosphatidate cytidylyltransferase (CDS1), Phosphatidate cytidylyltransferase, mitochondrial (TAM41)
2. CDP-DG(10:0/18:1(9Z)) + Glycerol 3-phosphate => PGP(16:0/16:0) + Hydrogen Ion + Cytidine monophosphate; enzyme: CDP-diacylglycerol--glycerol-3-phosphate 3-phosphatidyltransferase (PGS1)
3. PGP(16:0/16:0) + water => phosphate + PG(16:0/16:0); enzyme: Phosphatidylglycerophosphatase GEP4, mitochondrial (GEP4)
4. PG(16:0/16:0) + CDP-DG(20:1(13Z)/24:1(9Z)) => Cytidine monophosphate + Hydrogen Ion + CL(10:0/18:1(9Z)/20:1(13Z)/24:1(9Z)); enzyme: Cardiolipin synthase (CRD1)
5. CL(10:0/18:1(9Z)/20:1(13Z)/24:1(9Z)) => 1-MLCL(0:0/16:0/16:0/16:0); enzyme: Cld1p (N1P9W4)
6. 2-MLCL(16:0/16:0/16:0/0:0) => CL(10:0/18:1(9Z)/20:1(13Z)/24:1(9Z)); enzyme: Taz1p (N1NWI7)

Proteins:
Probable 1-acyl-sn-glycerol-3-phosphate acyltransferase (SLC1, YDL052C, P33333); Glycerol-3-phosphate O-acyltransferase 1 (GPT1, YBL011W, P32784); Glycerol-3-phosphate O-acyltransferase 2 (GPT2, YKR067W, P36148); Lysophospholipid acyltransferase (ALE1, YOR175C, Q08548); CDP-diacylglycerol--glycerol-3-phosphate 3-phosphatidyltransferase (PGS1, YCL004W, P25578); Phosphatidate cytidylyltransferase (CDS1, YBR029C, P38221); Cardiolipin synthase (CRD1, YDL142C, Q07560); Lipase 5 (TGL5, YOR081C, Q12043); Lipase 4 (TGL4, YKR089C, P36165); Phosphatidylglycerophosphatase GEP4, mitochondrial (GEP4, YHR100C, P38812); Taz1p (N1NWI7); Cld1p (N1P9W4); Mitochondrial distribution and morphology protein 35 (MDM35, YKL053C-A, O60200); Mitochondrial distribution and morphology protein 10 (MDM10, YAL010C, P18409); Maintenance of mitochondrial morphology protein 1 (MMM1, YLL006W, P41800); Mitochondrial distribution and morphology protein 34 (MDM34, YGL219C, P53083); Phosphatidate cytidylyltransferase, mitochondrial (TAM41, YGR046W, P53230); Protein UPS1, mitochondrial (UPS1, YLR193C, Q05776); Lysophosphatidic acid:oleoyl-CoA acyltransferase 1 (LOA1, YPR139C, Q06508); Mitochondrial distribution and morphology protein 12 (MDM12, YOL009C, Q92328)

Metabolites:
Coenzyme A; Glycerol 3-phosphate; Pyrophosphate; LPA(16:0/0:0); Cytidine triphosphate; Palmityl-CoA; Dihydroxyacetone phosphate; Cytidine monophosphate; NADPH; NADP; hexadec-2-enoyl-CoA; palmitoyl-CoA; hydron; water; phosphate; PA(16:0/16:1(9Z)); CL(10:0/18:1(9Z)/20:1(13Z)/24:1(9Z)); 1-MLCL(0:0/16:0/16:0/16:0); 2-MLCL(16:0/16:0/16:0/0:0); CDP-DG(10:0/18:1(9Z)); CDP-DG(20:1(13Z)/24:1(9Z)); PA(10:0/18:1(9Z)); PGP(16:0/16:0); PG(16:0/16:0); Glycerone phosphate